A KEGG organism pathway
Organism: Anaerostipes hadrus (Prokaryotes > Bacteria > Clostridia > Anaerostipes) (part 1 of 2)
Projected from a reference pathway through KEGG orthologs, so not all of it need apply to this organism.

[Reaction sequence 1]
1) Pyruvate <=> (S)-2-Acetolactate. (S)-2-Acetolactate + CO2 <=> 2 Pyruvate (R00226, EC 2.2.1.6). Catalysed by acetolactate synthase I/II/III large subunit: CL2_10500, CL2_11030; acetolactate synthase I/III small subunit: CL2_03010, CL2_10510.
2) (S)-2-Acetolactate <=> 3-Hydroxy-3-methyl-2-oxobutanoic acid (R05071, EC 1.1.1.86). Catalysed by ketol-acid reductoisomerase: CL2_03000.
3) 3-Hydroxy-3-methyl-2-oxobutanoic acid <=> (R)-2,3-Dihydroxy-3-methylbutanoate. (R)-2,3-Dihydroxy-3-methylbutanoate + NADP+ <=> 3-Hydroxy-3-methyl-2-oxobutanoic acid + NADPH + H+ (R04440, EC 1.1.1.86). Catalysed by ketol-acid reductoisomerase: CL2_03000.
  Alternative to steps 2-3: (S)-2-Acetolactate => (R)-2,3-Dihydroxy-3-methylbutanoate. (R)-2,3-Dihydroxy-3-methylbutanoate + NADP+ <=> (S)-2-Acetolactate + NADPH + H+ (R04439, EC 1.1.1.86). Catalysed by ketol-acid reductoisomerase: CL2_03000.
4) (R)-2,3-Dihydroxy-3-methylbutanoate <=> 3-Methyl-2-oxobutanoic acid. (R)-2,3-Dihydroxy-3-methylbutanoate <=> 3-Methyl-2-oxobutanoic acid + H2O (R04441, EC 4.2.1.9). Catalysed by dihydroxy-acid dehydratase: CL2_11020.
5) 3-Methyl-2-oxobutanoic acid <=> L-Valine. L-Valine + 2-Oxoglutarate <=> 3-Methyl-2-oxobutanoic acid + L-Glutamate (R01214, EC 2.6.1.42). Catalysed by branched-chain amino acid aminotransferase: CL2_08340.
6) New starting compound: 2-Oxobutanoate <=> (S)-2-Aceto-2-hydroxybutanoate. Pyruvate + 2-Oxobutanoate <=> (S)-2-Aceto-2-hydroxybutanoate + CO2 (R08648, EC 2.2.1.6). Catalysed by acetolactate synthase I/II/III large subunit: CL2_10500, CL2_11030; acetolactate synthase I/III small subunit: CL2_03010, CL2_10510.
7) (S)-2-Aceto-2-hydroxybutanoate <=> (R)-3-Hydroxy-3-methyl-2-oxopentanoate (R05069, EC 1.1.1.86). Catalysed by ketol-acid reductoisomerase: CL2_03000.
8) (R)-3-Hydroxy-3-methyl-2-oxopentanoate <=> (R)-2,3-Dihydroxy-3-methylpentanoate. (R)-2,3-Dihydroxy-3-methylpentanoate + NADP+ <=> (R)-3-Hydroxy-3-methyl-2-oxopentanoate + NADPH + H+ (R05068, EC 1.1.1.86). Catalysed by ketol-acid reductoisomerase: CL2_03000.
9) (R)-2,3-Dihydroxy-3-methylpentanoate <=> (S)-3-Methyl-2-oxopentanoic acid. (R)-2,3-Dihydroxy-3-methylpentanoate <=> (S)-3-Methyl-2-oxopentanoic acid + H2O (R05070, EC 4.2.1.9). Catalysed by dihydroxy-acid dehydratase: CL2_11020.
10) (S)-3-Methyl-2-oxopentanoic acid <=> L-Isoleucine. L-Isoleucine + 2-Oxoglutarate <=> (S)-3-Methyl-2-oxopentanoic acid + L-Glutamate (R02199, EC 2.6.1.42). Catalysed by branched-chain amino acid aminotransferase: CL2_08340.

[Reaction sequence 2]
1) L-Aspartate <=> 4-Phospho-L-aspartate. ATP + L-Aspartate <=> ADP + 4-Phospho-L-aspartate (R00480, EC 2.7.2.4). Catalysed by aspartate kinase: CL2_06900.
2) 4-Phospho-L-aspartate <=> L-Aspartate 4-semialdehyde. L-Aspartate 4-semialdehyde + Orthophosphate + NADP+ <=> 4-Phospho-L-aspartate + NADPH + H+ (R02291, EC 1.2.1.11). Catalysed by aspartate-semialdehyde dehydrogenase: CL2_11060.
3) L-Aspartate 4-semialdehyde <=> (2S,4S)-4-Hydroxy-2,3,4,5-tetrahydrodipicolinate. L-Aspartate 4-semialdehyde + Pyruvate <=> (2S,4S)-4-Hydroxy-2,3,4,5-tetrahydrodipicolinate + H2O (R10147, EC 4.3.3.7). Catalysed by 4-hydroxy-tetrahydrodipicolinate synthase: CL2_10020.
4) (2S,4S)-4-Hydroxy-2,3,4,5-tetrahydrodipicolinate <=> 2,3,4,5-Tetrahydrodipicolinate. 2,3,4,5-Tetrahydrodipicolinate + NAD+ + H2O <=> (2S,4S)-4-Hydroxy-2,3,4,5-tetrahydrodipicolinate + NADH + H+ (R04198, EC 1.17.1.8). Catalysed by 4-hydroxy-tetrahydrodipicolinate reductase: CL2_10030. Alternatively: 2,3,4,5-Tetrahydrodipicolinate + NADP+ + H2O <=> (2S,4S)-4-Hydroxy-2,3,4,5-tetrahydrodipicolinate + NADPH + H+ (R04199, EC 1.17.1.8). Catalysed by 4-hydroxy-tetrahydrodipicolinate reductase: CL2_10030.
5) 2,3,4,5-Tetrahydrodipicolinate <=> LL-2,6-Diaminoheptanedioate. LL-2,6-Diaminoheptanedioate + 2-Oxoglutarate <=> 2,3,4,5-Tetrahydrodipicolinate + L-Glutamate + H2O (R07613, EC 2.6.1.83). Catalysed by LL-diaminopimelate aminotransferase: CL2_09750.
6) LL-2,6-Diaminoheptanedioate <=> meso-2,6-Diaminoheptanedioate (R02735, EC 5.1.1.7). Catalysed by diaminopimelate epimerase: CL2_30460.
7) meso-2,6-Diaminoheptanedioate <=> L-Lysine. meso-2,6-Diaminoheptanedioate <=> L-Lysine + CO2 (R00451, EC 4.1.1.20). Catalysed by diaminopimelate decarboxylase: CL2_05230.

[Reaction sequence 3]
1) Chorismate <=> Anthranilate. Chorismate + Ammonia <=> Anthranilate + Pyruvate + H2O (R00985, EC 4.1.3.27). Catalysed by anthranilate synthase component I: CL2_25690; anthranilate synthase/phosphoribosyltransferase: CL2_25700. Alternatively: Chorismate + L-Glutamine <=> Anthranilate + Pyruvate + L-Glutamate (R00986, EC 4.1.3.27). Catalysed by anthranilate synthase component I: CL2_25690; anthranilate synthase/phosphoribosyltransferase: CL2_25700.
2) Anthranilate <=> N-(5-Phospho-D-ribosyl)anthranilate. N-(5-Phospho-D-ribosyl)anthranilate + Diphosphate <=> Anthranilate + 5-Phospho-alpha-D-ribose 1-diphosphate (R01073, EC 2.4.2.18). Catalysed by anthranilate synthase/phosphoribosyltransferase: CL2_25700.
3) N-(5-Phospho-D-ribosyl)anthranilate <=> 1-(2-Carboxyphenylamino)-1-deoxy-D-ribulose 5-phosphate (R03509, EC 5.3.1.24). Catalysed by phosphoribosylanthranilate isomerase: CL2_25720.
4) 1-(2-Carboxyphenylamino)-1-deoxy-D-ribulose 5-phosphate <=> Indoleglycerol phosphate. 1-(2-Carboxyphenylamino)-1-deoxy-D-ribulose 5-phosphate <=> Indoleglycerol phosphate + CO2 + H2O (R03508, EC 4.1.1.48). Catalysed by indole-3-glycerol phosphate synthase: CL2_25710.
5) Indoleglycerol phosphate <=> L-Tryptophan. L-Serine + Indoleglycerol phosphate <=> L-Tryptophan + D-Glyceraldehyde 3-phosphate + H2O (R02722, EC 4.2.1.20). Catalysed by tryptophan synthase alpha chain: CL2_25740; tryptophan synthase beta chain: CL2_25730.

[Reaction sequence 4]
1) L-Valine <=> 3-Methyl-2-oxobutanoic acid. Reaction R01214 (CL2_08340), as in step 5 of reaction sequence 1.
2) 3-Methyl-2-oxobutanoic acid <=> 2-Dehydropantoate. 5,10-Methylenetetrahydrofolate + 3-Methyl-2-oxobutanoic acid + H2O <=> Tetrahydrofolate + 2-Dehydropantoate (R01226, EC 2.1.2.11). Catalysed by 3-methyl-2-oxobutanoate hydroxymethyltransferase: CL2_23360.
3) 2-Dehydropantoate <=> (R)-Pantoate. (R)-Pantoate + NADP+ <=> 2-Dehydropantoate + NADPH + H+ (R02472, EC 1.1.1.169). Catalysed by 2-dehydropantoate 2-reductase: CL2_04490.
4) New starting compound: L-Aspartate <=> beta-Alanine. L-Aspartate <=> beta-Alanine + CO2 (R00489, EC 4.1.1.11). Catalysed by aspartate 1-decarboxylase: CL2_23380.
5) (R)-Pantoate + beta-Alanine <=> Pantothenate. ATP + (R)-Pantoate + beta-Alanine <=> AMP + Diphosphate + Pantothenate (R02473, EC 6.3.2.1). Catalysed by pantoate--beta-alanine ligase: CL2_23370.

[Reaction sequence 5]
1) 3-Methyl-2-oxobutanoic acid + Acetyl-CoA <=> alpha-Isopropylmalate. alpha-Isopropylmalate + CoA <=> Acetyl-CoA + 3-Methyl-2-oxobutanoic acid + H2O (R01213, EC 2.3.3.13). Catalysed by 2-isopropylmalate synthase: CL2_17310.
2) alpha-Isopropylmalate <=> (2R,3S)-3-Isopropylmalate. alpha-Isopropylmalate <=> 2-Isopropylmaleate + H2O (R03968, EC 4.2.1.33). Catalysed by 3-isopropylmalate/(R)-2-methylmalate dehydratase large subunit: CL2_16820, CL2_16840; 3-isopropylmalate/(R)-2-methylmalate dehydratase small subunit: CL2_16810, CL2_16830. Then: (2R,3S)-3-Isopropylmalate <=> 2-Isopropylmaleate + H2O (R04001, EC 4.2.1.33). Catalysed by 3-isopropylmalate/(R)-2-methylmalate dehydratase large subunit: CL2_16820, CL2_16840; 3-isopropylmalate/(R)-2-methylmalate dehydratase small subunit: CL2_16810, CL2_16830.
3) (2R,3S)-3-Isopropylmalate => 4-Methyl-2-oxopentanoate. (2R,3S)-3-Isopropylmalate + NAD+ <=> (2S)-2-Isopropyl-3-oxosuccinate + NADH + H+ (R04426, EC 1.1.1.85). Catalysed by 3-isopropylmalate dehydrogenase: CL2_11000. Then: 4-Methyl-2-oxopentanoate + CO2 <=> (2S)-2-Isopropyl-3-oxosuccinate (R01652). Non-enzymatic.

[Reaction sequence 6]
1) D-Glucose 1-phosphate <=> dTDP-glucose. dTTP + D-Glucose 1-phosphate <=> Diphosphate + dTDP-glucose (R02328, EC 2.7.7.24). Catalysed by glucose-1-phosphate thymidylyltransferase: CL2_16910.
2) dTDP-glucose <=> dTDP-4-oxo-6-deoxy-D-glucose. dTDP-glucose <=> dTDP-4-oxo-6-deoxy-D-glucose + H2O (R06513, EC 4.2.1.46). Catalysed by dTDP-glucose 4,6-dehydratase: CL2_16920.
3) dTDP-4-oxo-6-deoxy-D-glucose <=> dTDP-4-dehydro-beta-L-rhamnose (R06514, EC 5.1.3.13). Catalysed by dTDP-4-dehydrorhamnose 3,5-epimerase: CL2_16900.
4) dTDP-4-dehydro-beta-L-rhamnose <=> dTDP-L-rhamnose. dTDP-L-rhamnose + NADP+ <=> dTDP-4-dehydro-beta-L-rhamnose + NADPH + H+ (R02777, EC 1.1.1.133). Catalysed by dTDP-4-dehydrorhamnose reductase: CL2_16890.

[Reaction sequence 7]
1) L-Serine <=> O-Acetyl-L-serine. L-Serine + Acetyl-CoA <=> O-Acetyl-L-serine + CoA (R00586, EC 2.3.1.30). Catalysed by serine O-acetyltransferase: CL2_17370, CL2_25480.
2) O-Acetyl-L-serine + Hydrogen sulfide <=> L-Cysteine. O-Acetyl-L-serine + Hydrogen sulfide <=> L-Cysteine + Acetate (R00897, EC 2.5.1.47). Catalysed by cysteine synthase: CL2_19850, CL2_31080.

[Reaction sequence 8 (genes listed for only part of it)]
1) 5-Phospho-alpha-D-ribose 1-diphosphate <=> 1-(5-Phospho-D-ribosyl)-ATP. 1-(5-Phospho-D-ribosyl)-ATP + Diphosphate <=> ATP + 5-Phospho-alpha-D-ribose 1-diphosphate (R01071, EC 2.4.2.17). Catalysed by ATP phosphoribosyltransferase: CL2_12110; ATP phosphoribosyltransferase regulatory subunit: CL2_12100.
2) 1-(5-Phospho-D-ribosyl)-ATP <=> Phosphoribosyl-AMP. Reaction R04035. No gene is listed for this step.
3) Phosphoribosyl-AMP <=> 5-(5-Phospho-D-ribosylaminoformimino)-1-(5-phosphoribosyl)-imidazole-4-carboxamide. Phosphoribosyl-AMP + H2O <=> 5-(5-Phospho-D-ribosylaminoformimino)-1-(5-phosphoribosyl)-imidazole-4-carboxamide (R04037, EC 3.5.4.19). Catalysed by phosphoribosyl-AMP cyclohydrolase: CL2_12140.
4) 5-(5-Phospho-D-ribosylaminoformimino)-1-(5-phosphoribosyl)-imidazole-4-carboxamide <=> N-(5'-Phospho-D-1'-ribulosylformimino)-5-amino-1-(5''-phospho-D-ribosyl)-4-imidazolecarboxamide (R04640, EC 5.3.1.16). Catalysed by phosphoribosylformimino-5-aminoimidazole carboxamide ribotide isomerase: CL2_23430.
5) N-(5'-Phospho-D-1'-ribulosylformimino)-5-amino-1-(5''-phospho-D-ribosyl)-4-imidazolecarboxamide <=> D-erythro-1-(Imidazol-4-yl)glycerol 3-phosphate. N-(5'-Phospho-D-1'-ribulosylformimino)-5-amino-1-(5''-phospho-D-ribosyl)-4-imidazolecarboxamide + L-Glutamine <=> D-erythro-1-(Imidazol-4-yl)glycerol 3-phosphate + 1-(5'-Phosphoribosyl)-5-amino-4-imidazolecarboxamide + L-Glutamate (R04558, EC 4.3.2.10). Catalysed by imidazole glycerol-phosphate synthase subunit HisF: CL2_08190; imidazole glycerol-phosphate synthase subunit HisH: CL2_08200.
6) D-erythro-1-(Imidazol-4-yl)glycerol 3-phosphate <=> 3-(Imidazol-4-yl)-2-oxopropyl phosphate. D-erythro-1-(Imidazol-4-yl)glycerol 3-phosphate <=> 3-(Imidazol-4-yl)-2-oxopropyl phosphate + H2O (R03457, EC 4.2.1.19). Catalysed by imidazoleglycerol-phosphate dehydratase: CL2_12130.
7) 3-(Imidazol-4-yl)-2-oxopropyl phosphate <=> L-Histidinol phosphate. L-Histidinol phosphate + 2-Oxoglutarate <=> 3-(Imidazol-4-yl)-2-oxopropyl phosphate + L-Glutamate (R03243, EC 2.6.1.9). Catalysed by histidinol-phosphate aminotransferase: CL2_25760.
8) L-Histidinol phosphate <=> L-Histidinol. L-Histidinol phosphate + H2O <=> L-Histidinol + Orthophosphate (R03013, EC 3.1.3.15). Catalysed by histidinol-phosphatase (PHP family): CL2_01040, CL2_29510.
9) L-Histidinol <=> L-Histidinal. L-Histidinol + NAD+ <=> L-Histidinal + NADH + H+ (R03012, EC 1.1.1.23). Catalysed by histidinol dehydrogenase: CL2_12120.
10) L-Histidinal <=> L-Histidine. L-Histidinal + H2O + NAD+ <=> L-Histidine + NADH + H+ (R01163, EC 1.1.1.23). Catalysed by histidinol dehydrogenase: CL2_12120.

[Reaction sequence 9 (genes listed for only part of it)]
1) D-Glyceraldehyde 3-phosphate + Pyruvate <=> 1-Deoxy-D-xylulose 5-phosphate. Pyruvate + D-Glyceraldehyde 3-phosphate <=> 1-Deoxy-D-xylulose 5-phosphate + CO2 (R05636, EC 2.2.1.7). Catalysed by 1-deoxy-D-xylulose-5-phosphate synthase: CL2_03200, CL2_19290.
2) 1-Deoxy-D-xylulose 5-phosphate <=> 2-C-Methyl-D-erythritol 4-phosphate. 2-C-Methyl-D-erythritol 4-phosphate + NADP+ <=> 1-Deoxy-D-xylulose 5-phosphate + NADPH + H+ (R05688, EC 1.1.1.267). Catalysed by 1-deoxy-D-xylulose-5-phosphate reductoisomerase: CL2_02880.
3) 2-C-Methyl-D-erythritol 4-phosphate <=> 4-(Cytidine 5'-diphospho)-2-C-methyl-D-erythritol. 2-C-Methyl-D-erythritol 4-phosphate + CTP <=> 4-(Cytidine 5'-diphospho)-2-C-methyl-D-erythritol + Diphosphate (R05633, EC 2.7.7.60). Catalysed by 2-C-methyl-D-erythritol 4-phosphate cytidylyltransferase: CL2_07180.
4) 4-(Cytidine 5'-diphospho)-2-C-methyl-D-erythritol <=> 2-Phospho-4-(cytidine 5'-diphospho)-2-C-methyl-D-erythritol. 4-(Cytidine 5'-diphospho)-2-C-methyl-D-erythritol + ATP <=> 2-Phospho-4-(cytidine 5'-diphospho)-2-C-methyl-D-erythritol + ADP (R05634, EC 2.7.1.148). Catalysed by 4-diphosphocytidyl-2-C-methyl-D-erythritol kinase: CL2_20690.
5) 2-Phospho-4-(cytidine 5'-diphospho)-2-C-methyl-D-erythritol <=> 2-C-Methyl-D-erythritol 2,4-cyclodiphosphate. 2-Phospho-4-(cytidine 5'-diphospho)-2-C-methyl-D-erythritol <=> 2-C-Methyl-D-erythritol 2,4-cyclodiphosphate + CMP (R05637, EC 4.6.1.12). Catalysed by 2-C-methyl-D-erythritol 2,4-cyclodiphosphate synthase: CL2_26960.
6) 2-C-Methyl-D-erythritol 2,4-cyclodiphosphate <=> 1-Hydroxy-2-methyl-2-butenyl 4-diphosphate. 2-C-Methyl-D-erythritol 2,4-cyclodiphosphate + 2 Reduced ferredoxin <=> 1-Hydroxy-2-methyl-2-butenyl 4-diphosphate + H2O + 2 Oxidized ferredoxin (R08689, EC 1.17.7.1). Catalysed by (E)-4-hydroxy-3-methylbut-2-enyl-diphosphate synthase: CL2_02860. Alternatively: 1-Hydroxy-2-methyl-2-butenyl 4-diphosphate + H2O + Oxidized flavodoxin <=> 2-C-Methyl-D-erythritol 2,4-cyclodiphosphate + Reduced flavodoxin (R10859, EC 1.17.7.3). Catalysed by (E)-4-hydroxy-3-methylbut-2-enyl-diphosphate synthase: CL2_02860.
7) 1-Hydroxy-2-methyl-2-butenyl 4-diphosphate <=> Isopentenyl diphosphate. 1-Hydroxy-2-methyl-2-butenyl 4-diphosphate + 2 Reduced ferredoxin + 2 H+ <=> Isopentenyl diphosphate + 2 Oxidized ferredoxin + H2O (R05884, EC 1.17.7.4). Catalysed by 4-hydroxy-3-methylbut-2-en-1-yl diphosphate reductase: CL2_00350.
8) Isopentenyl diphosphate <=> Dimethylallyl diphosphate. Reaction R01123. No gene is listed for this step.

[Reaction sequence 10 (genes listed for only part of it)]
1) Phosphoenolpyruvate + D-Erythrose 4-phosphate <=> 2-Dehydro-3-deoxy-D-arabino-heptonate 7-phosphate. Phosphoenolpyruvate + D-Erythrose 4-phosphate + H2O <=> 2-Dehydro-3-deoxy-D-arabino-heptonate 7-phosphate + Orthophosphate (R01826, EC 2.5.1.54). Catalysed by 3-deoxy-7-phosphoheptulonate synthase: CL2_26650; 3-deoxy-7-phosphoheptulonate synthase: CL2_20330.
2) 2-Dehydro-3-deoxy-D-arabino-heptonate 7-phosphate <=> 3-Dehydroquinate. 2-Dehydro-3-deoxy-D-arabino-heptonate 7-phosphate <=> 3-Dehydroquinate + Orthophosphate (R03083, EC 4.2.3.4). Catalysed by 3-dehydroquinate synthase: CL2_07540.
3) 3-Dehydroquinate <=> 3-Dehydroshikimate. 3-Dehydroquinate <=> 3-Dehydroshikimate + H2O (R03084, EC 4.2.1.10). Catalysed by 3-dehydroquinate dehydratase I: CL2_11840.
4) 3-Dehydroshikimate <=> Shikimate. Reaction R02413. No gene is listed for this step.
5) Shikimate <=> Shikimate 3-phosphate. ATP + Shikimate <=> ADP + Shikimate 3-phosphate (R02412, EC 2.7.1.71). Catalysed by shikimate kinase: CL2_01960, CL2_11900.
6) Shikimate 3-phosphate <=> 5-O-(1-Carboxyvinyl)-3-phosphoshikimate. Phosphoenolpyruvate + Shikimate 3-phosphate <=> Orthophosphate + 5-O-(1-Carboxyvinyl)-3-phosphoshikimate (R03460, EC 2.5.1.19). Catalysed by 3-phosphoshikimate 1-carboxyvinyltransferase: CL2_16560.
7) 5-O-(1-Carboxyvinyl)-3-phosphoshikimate <=> Chorismate. 5-O-(1-Carboxyvinyl)-3-phosphoshikimate <=> Chorismate + Orthophosphate (R01714, EC 4.2.3.5). Catalysed by chorismate synthase: CL2_26800.

[Reaction sequence 11 (genes listed for only part of it)]
1) GTP <=> 2,5-Diamino-6-(5-phospho-D-ribosylamino)pyrimidin-4(3H)-one. GTP + 4 H2O <=> Formate + 2,5-Diamino-6-(5-phospho-D-ribosylamino)pyrimidin-4(3H)-one + 2 Orthophosphate (R00425, EC 3.5.4.25). Catalysed by GTP cyclohydrolase II: CL2_25270.
2) 2,5-Diamino-6-(5-phospho-D-ribosylamino)pyrimidin-4(3H)-one <=> 5-Amino-6-(5'-phosphoribosylamino)uracil. Reaction R03459. No gene is listed for this step.
3) 5-Amino-6-(5'-phosphoribosylamino)uracil <=> 5-Amino-6-(5'-phospho-D-ribitylamino)uracil. Reaction R03458. No gene is listed for this step.
4) 5-Amino-6-(5'-phospho-D-ribitylamino)uracil <=> 5-Amino-6-(1-D-ribitylamino)uracil. Reaction R07280. No gene is listed for this step.
5) New starting compound: D-Ribulose 5-phosphate <=> L-3,4-Dihydroxybutan-2-one 4-phosphate. D-Ribulose 5-phosphate <=> L-3,4-Dihydroxybutan-2-one 4-phosphate + Formate (R07281, EC 4.1.99.12). Catalysed by 3,4-dihydroxy 2-butanone 4-phosphate synthase / GTP cyclohydrolase II: CL2_25270.
6) 5-Amino-6-(1-D-ribitylamino)uracil + L-3,4-Dihydroxybutan-2-one 4-phosphate <=> 6,7-Dimethyl-8-(D-ribityl)lumazine. 5-Amino-6-(1-D-ribitylamino)uracil + L-3,4-Dihydroxybutan-2-one 4-phosphate <=> 6,7-Dimethyl-8-(D-ribityl)lumazine + 2 H2O + Orthophosphate (R04457, EC 2.5.1.78). Catalysed by 6,7-dimethyl-8-ribityllumazine synthase: CL2_25280.
7) 6,7-Dimethyl-8-(D-ribityl)lumazine <=> Riboflavin. 2 6,7-Dimethyl-8-(D-ribityl)lumazine <=> Riboflavin + 5-Amino-6-(1-D-ribitylamino)uracil (R00066, EC 2.5.1.9). Catalysed by riboflavin synthase: CL2_25260.
8) Riboflavin <=> FMN. ATP + Riboflavin <=> ADP + FMN (R00549, EC 2.7.1.26). Catalysed by riboflavin kinase / FMN adenylyltransferase: CL2_02750.
9) FMN <=> FAD. ATP + FMN <=> Diphosphate + FAD (R00161, EC 2.7.7.2). Catalysed by riboflavin kinase / FMN adenylyltransferase: CL2_02750.

[Reaction sequence 12 (genes listed for only part of it)]
1) L-Glutamyl-tRNA(Glu) <=> (S)-4-Amino-5-oxopentanoate. L-Glutamyl-tRNA(Glu) + NADPH + H+ <=> (S)-4-Amino-5-oxopentanoate + tRNA(Glu) + NADP+ (R04109, EC 1.2.1.70). Catalysed by glutamyl-tRNA reductase: CL2_13340.
2) (S)-4-Amino-5-oxopentanoate <=> 5-Aminolevulinate. 5-Aminolevulinate <=> (S)-4-Amino-5-oxopentanoate (R02272, EC 5.4.3.8). Catalysed by glutamate-1-semialdehyde 2,1-aminomutase: CL2_13330.
3) 5-Aminolevulinate <=> Porphobilinogen. 2 5-Aminolevulinate <=> Porphobilinogen + 2 H2O (R00036, EC 4.2.1.24). Catalysed by porphobilinogen synthase: CL2_13320.
4) Porphobilinogen <=> Hydroxymethylbilane. Reaction R00084. No gene is listed for this step.
5) Hydroxymethylbilane <=> Uroporphyrinogen III. Hydroxymethylbilane <=> Uroporphyrinogen III + H2O (R03165, EC 4.2.1.75). Catalysed by uroporphyrinogen III methyltransferase / synthase: CL2_13350.
6) Uroporphyrinogen III <=> Precorrin 2. 2 S-Adenosyl-L-methionine + Uroporphyrinogen III <=> 2 S-Adenosyl-L-homocysteine + Precorrin 2 (R03194, EC 2.1.1.107). Catalysed by uroporphyrinogen III methyltransferase / synthase: CL2_13350.
7) Precorrin 2 <=> Sirohydrochlorin. Precorrin 2 + NAD+ <=> Sirohydrochlorin + NADH + H+ (R03947, EC 1.3.1.76). Catalysed by precorrin-2 dehydrogenase: CL2_13310.
8) Sirohydrochlorin <=> Siroheme. Reaction R02864. No gene is listed for this step.

[Reaction sequence 13 (genes listed for only part of it)]
1) L-Aspartate <=> 4-Phospho-L-aspartate. Reaction R00480 (CL2_06900), as in step 1 of reaction sequence 2.
2) 4-Phospho-L-aspartate <=> L-Aspartate 4-semialdehyde. Reaction R02291 (CL2_11060), as in step 2 of reaction sequence 2.
3) L-Aspartate 4-semialdehyde <=> L-Homoserine. L-Homoserine + NAD+ <=> L-Aspartate 4-semialdehyde + NADH + H+ (R01773, EC 1.1.1.3). Catalysed by homoserine dehydrogenase: CL2_25620. Alternatively: L-Homoserine + NADP+ <=> L-Aspartate 4-semialdehyde + NADPH + H+ (R01775, EC 1.1.1.3). Catalysed by homoserine dehydrogenase: CL2_25620.
4) L-Homoserine <=> O-Phospho-L-homoserine. Reaction R01771. No gene is listed for this step.
5) O-Phospho-L-homoserine <=> L-Threonine. O-Phospho-L-homoserine + H2O <=> L-Threonine + Orthophosphate (R01466, EC 4.2.3.1). Catalysed by threonine synthase: CL2_26710.

[Reaction sequence 14 (genes listed for only part of it)]
1) Ammonia <=> L-Glutamine. ATP + L-Glutamate + Ammonia <=> ADP + Orthophosphate + L-Glutamine (R00253, EC 6.3.1.2). Catalysed by glutamine synthetase: CL2_09730, CL2_17150.
2) L-Glutamine <=> Carbamoyl phosphate. 2 ATP + L-Glutamine + HCO3- + H2O <=> 2 ADP + Orthophosphate + L-Glutamate + Carbamoyl phosphate (R00575, EC 6.3.5.5). Catalysed by carbamoyl-phosphate synthase large subunit: CL2_09720, CL2_20060; carbamoyl-phosphate synthase small subunit: CL2_09710.
3) Carbamoyl phosphate <=> L-Citrulline. Carbamoyl phosphate + L-Ornithine <=> Orthophosphate + L-Citrulline (R01398, EC 2.1.3.3). Catalysed by ornithine carbamoyltransferase: CL2_21080.
4) L-Citrulline <=> N-(L-Arginino)succinate. ATP + L-Citrulline + L-Aspartate <=> AMP + Diphosphate + N-(L-Arginino)succinate (R01954, EC 6.3.4.5). Catalysed by argininosuccinate synthase: CL2_03950.
5) N-(L-Arginino)succinate <=> L-Arginine. N-(L-Arginino)succinate <=> Fumarate + L-Arginine (R01086, EC 4.3.2.1). Catalysed by argininosuccinate lyase: CL2_04000.
6) L-Arginine <=> CO2 + Ammonia. Reaction R13308. No gene is listed for this step.

[Reaction sequence 15]
1) Chorismate <=> Prephenate (R01715, EC 5.4.99.5). Catalysed by chorismate mutase: CL2_06880; chorismate mutase / prephenate dehydratase: CL2_10200.
2) Prephenate <=> Phenylpyruvate. Prephenate <=> Phenylpyruvate + H2O + CO2 (R01373, EC 4.2.1.51). Catalysed by chorismate mutase / prephenate dehydratase: CL2_10200.
3) Phenylpyruvate <=> L-Phenylalanine. L-Phenylalanine + 2-Oxoglutarate <=> Phenylpyruvate + L-Glutamate (R00694, EC 2.6.1.1, 2.6.1.9). Catalysed by histidinol-phosphate aminotransferase: CL2_25760; aspartate aminotransferase: CL2_25750.

[Reaction sequence 16]
1) Dimethylallyl diphosphate + Isopentenyl diphosphate <=> Geranyl diphosphate. Dimethylallyl diphosphate + Isopentenyl diphosphate <=> Diphosphate + Geranyl diphosphate (R01658, EC 2.5.1.1). Catalysed by geranylgeranyl diphosphate synthase, type II: CL2_03210.
2) Geranyl diphosphate + Isopentenyl diphosphate <=> trans,trans-Farnesyl diphosphate. Geranyl diphosphate + Isopentenyl diphosphate <=> Diphosphate + trans,trans-Farnesyl diphosphate (R02003, EC 2.5.1.10). Catalysed by geranylgeranyl diphosphate synthase, type II: CL2_03210.
3) trans,trans-Farnesyl diphosphate + Isopentenyl diphosphate <=> Geranylgeranyl diphosphate. trans,trans-Farnesyl diphosphate + Isopentenyl diphosphate <=> Diphosphate + Geranylgeranyl diphosphate (R02061, EC 2.5.1.29). Catalysed by geranylgeranyl diphosphate synthase, type II: CL2_03210.

[Reaction sequence 17 (genes listed for only part of it)]
1) D-Glucose 1-phosphate <=> ADP-glucose. ATP + D-Glucose 1-phosphate <=> Diphosphate + ADP-glucose (R00948, EC 2.7.7.27). Catalysed by glucose-1-phosphate adenylyltransferase: CL2_07840, CL2_07850.
2) ADP-glucose <=> Amylose. ADP-glucose + Amylose <=> ADP + Amylose (R02421, EC 2.4.1.21). Catalysed by starch synthase: CL2_07830, CL2_30230.
3) Amylose <=> Starch (R02110, EC 2.4.1.18). Catalysed by 1,4-alpha-glucan branching enzyme: CL2_06830, CL2_07860.
4) Starch <=> Maltodextrin. Reaction R11261. No gene is listed for this step.
5) Maltodextrin <=> 1-alpha-D-[(1->4)-alpha-D-Glucosyl](n-1)-alpha-D-glucopyranoside. Reaction R01824. No gene is listed for this step.
6) 1-alpha-D-[(1->4)-alpha-D-Glucosyl](n-1)-alpha-D-glucopyranoside <=> alpha,alpha-Trehalose. Reaction R11256. No gene is listed for this step.

[Further reactions]
  Acetyl-CoA <=> Acetoacetyl-CoA. 2 Acetyl-CoA <=> CoA + Acetoacetyl-CoA (R00238, EC 2.3.1.9). Catalysed by acetyl-CoA C-acetyltransferase: CL2_10520.
  trans-Anhydromevalonate 5-phosphate <=> Isopentenyl phosphate. trans-Anhydromevalonate 5-phosphate <=> Isopentenyl phosphate + CO2 (R12895, EC 4.1.1.126). Catalysed by flavin prenyltransferase: CL2_28590.
  L-Glutamate <=> L-Glutamyl-tRNA(Glu). tRNA(Glu) + L-Glutamate + ATP <=> L-Glutamyl-tRNA(Glu) + Diphosphate + AMP (R05578, EC 6.1.1.17). Catalysed by glutamyl-tRNA synthetase: CL2_08570.
  2-Phosphoglycolate <=> Glycolate. 2-Phosphoglycolate + H2O <=> Glycolate + Orthophosphate (R01334, EC 3.1.3.18). Catalysed by phosphoglycolate phosphatase: CL2_02530.
  Glycine <=> L-Serine. 5,10-Methylenetetrahydrofolate + Glycine + H2O <=> Tetrahydrofolate + L-Serine (R00945, EC 2.1.2.1). Catalysed by glycine hydroxymethyltransferase: CL2_13990.
  4-Hydroxy-3-polyprenylbenzoate <=> 2-Polyprenylphenol. 2-Polyprenylphenol + CO2 <=> 4-Hydroxy-3-polyprenylbenzoate (R04985, EC 4.1.1.98). Catalysed by flavin prenyltransferase: CL2_28590.
  D-Fructose 6-phosphate <=> D-Mannose 6-phosphate. D-Mannose 6-phosphate <=> D-Fructose 6-phosphate (R00772, EC 5.3.1.8). Catalysed by mannose-6-phosphate isomerase: CL2_18040.
  Anthraniloyl-CoA <=> 2-Methylquinolin-4-ol. Anthraniloyl-CoA + 2 Malonyl-CoA <=> 2-Methylquinolin-4-ol + 3 CO2 + 3 CoA (R12049, EC 2.3.1.-). Catalysed by acyl carrier protein: CL2_05880.
  Indoleglycerol phosphate <=> Indole. Indoleglycerol phosphate <=> Indole + D-Glyceraldehyde 3-phosphate (R02340, EC 4.2.1.20). Catalysed by tryptophan synthase alpha chain: CL2_25740; tryptophan synthase beta chain: CL2_25730.
  L-Methionine <=> S-Adenosyl-L-methionine. Orthophosphate + Diphosphate + S-Adenosyl-L-methionine <=> ATP + L-Methionine + H2O (R00177, EC 2.5.1.6). Catalysed by S-adenosylmethionine synthetase: CL2_01990.
  Acetyl-CoA + Oxaloacetate <=> Citrate. Citrate + CoA <=> Acetyl-CoA + H2O + Oxaloacetate (R00351, EC 2.3.3.1, 2.3.3.5). Catalysed by citrate synthase: CL2_25210, CL2_28290.
  Citrate <=> cis-Aconitate. Citrate <=> cis-Aconitate + H2O (R01325, EC 4.2.1.3). Catalysed by aconitate hydratase: CL2_10780.
  cis-Aconitate <=> Isocitrate. Isocitrate <=> cis-Aconitate + H2O (R01900, EC 4.2.1.3). Catalysed by aconitate hydratase: CL2_10780.
  L-Arogenate <=> L-Phenylalanine. L-Arogenate <=> L-Phenylalanine + H2O + CO2 (R00691, EC 4.2.1.51). Catalysed by chorismate mutase / prephenate dehydratase: CL2_10200.

Name of this pathway: Biosynthesis of secondary metabolites - Anaerostipes hadrus
KEGG pathway bprl01110
Class: Pathway map
